Acinetobacter baumannii ATCC 17978 (ModelSEED/ProjectNotebooks): Cysteine and methionine metabolism
Organism: Acinetobacter baumannii ATCC 17978
14 reactions and 13 genes.
The model file names no subsystems; reactions are grouped by the subsystem or pathway that their identifiers have in BiGG, VMH, KEGG or MetaCyc, so a group may be only a fragment of its pathway.

- H2O + S-Adenosyl-homocysteine <-> Adenosine + Homocysteine in the cytosol. S-Adenosyl-L-homocysteine hydrolase (EC 3.3.1.1), encoded by peg_2443.
- H2S2O3 + O-Acetyl-L-homoserine + trdrd <-> Homocysteine + Sulfite + Acetate + trdox in the cytosol. O-Acetyl-L-homoserine acetate-lyase (adding methanethiol), encoded by peg_1764 or peg_3326.
- 5-Methyltetrahydropteroyltri-L-glutamate + Homocysteine <-> Tetrahydropteroyltri-L-glutamate + L-Methionine in the cytosol. 5-Methyltetrahydropteroyltri-L-glutamate:L-homocysteine (EC 2.1.1.14), encoded by peg_761.
- H2O + trdox + L-Methionine <-> L-Methionine S-oxide + trdrd in the cytosol. L-methionine:oxidized-thioredoxin S-oxidoreductase (EC 1.8.4.13, 1.8.4.14), encoded by peg_455.
- H2O + ATP + L-Methionine -> PPi + Phosphate + S-Adenosyl-L-methionine in the cytosol. ATP:L-methione S-adenosyltransferase (EC 2.5.1.6), encoded by peg_1575.
- Homocysteine + 5-Methyltetrahydrofolate <-> Tetrahydrofolate + L-Methionine in the cytosol. 5-Methyltetrahydrofolate:L-homocysteine S-methyltransferase (EC 2.1.1.13), encoded by peg_999.
- O-Succinyl-L-homoserine + H2S <-> Succinate + Homocysteine + H+ in the cytosol. O-Succinyl-L-homoserine succinate-lyase (adding cysteine) (EC 2.5.1.-, 2.5.1.48), encoded by peg_1764 or peg_3326.
- H2O + S-Adenosyl-homocysteine <-> Adenine + S-Ribosylhomocysteine in the cytosol. S-Adenosyl-L-homocysteine homocysteinylribohydrolase (EC 3.2.2.9), encoded by peg_47.
- 5-Methylthioadenosine + H2O <-> Adenine + 5-Methylthio-D-ribose in the cytosol. Methylthioadenosine methylthioribohydrolase (EC 3.2.2.16, 3.2.2.9), encoded by peg_47.
- Acetyl-CoA + L-Serine -> O-Acetyl-L-serine + CoA in the cytosol. serine O-acetyltransferase (EC 2.3.1.30), encoded by peg_1460 or peg_1517.
- O-Acetyl-L-serine + H2S -> L-Cysteine + Acetate + H+ in the cytosol. O3-Acetyl-L-serine acetate-lyase (adding hydrogen sulfide) (EC 2.5.1.47, 2.5.1.65), encoded by peg_193.
- L-Cysteine + H2O -> NH3 + Pyruvate + H2S in the cytosol. L-Cysteine L-homocysteine-lyase (deaminating) (EC 4.1.99.1, 4.4.1.1, 4.4.1.28), encoded by peg_3189.
- O-Acetyl-L-homoserine + H2S -> Homocysteine + Acetate + H+ in the cytosol. O-Acetyl-L-homoserine acetate-lyase (adding methanethiol) (EC 2.5.1.49, 4.2.99.10), encoded by peg_1764 or peg_3326.
- Acetyl-CoA + L-Homoserine -> O-Acetyl-L-homoserine + CoA in the cytosol. Acetyl-CoA:L-homoserine O-acetyltransferase (EC 2.3.1.31), encoded by peg_471.